bin20.fa_assembly.RAST.mdl (vicru93/Community-scale-metabolic-modelling-in-AD): Glycine, serine and threonine metabolism
Organism: an organism or community that the file does not name
4 reactions and 2 genes.
The model file names no subsystems; reactions are grouped by the subsystem or pathway that their identifiers have in BiGG, VMH, KEGG or MetaCyc, so a group may be only a fragment of its pathway.

1. 5,10-Methylenetetrahydrofolate:glycine hydroxymethyltransferase, EC 2.1.2.1
   H2O + Glycine + 5-10-Methylenetetrahydrofolate ⇌ L-Serine + Tetrahydrofolate  (cytosol)
   Genes: bin20.fa_assembly.RAST.CDS.257 and bin20.fa_assembly.RAST.CDS.257_mRNA

2. ATP:L-aspartate 4-phosphotransferase, EC 2.7.2.4
   ATP + L-Aspartate → 4-Phospho-L-aspartate + ADP  (cytosol)

3. L-Aspartate-4-semialdehyde:NADP+ oxidoreductase (phosphorylating), EC 1.2.1.11
   NADPH + H+ + 4-Phospho-L-aspartate → NADP + Phosphate + L-Aspartate4-semialdehyde  (cytosol)

4. L-threonine ammonia-lyase (2-oxobutanoate-forming), EC 4.3.1.19
   L-Threonine → NH3 + 2-Oxobutyrate  (cytosol)